A KEGG organism pathway
Organism: Thamnophis sirtalis (common garter snake) (Eukaryotes > Animals > Reptiles > Squamata)
Genes are placed on KEGG's reference pathway by orthology. The organism may not use every step.
Only part of this genome's gene assignments is listed here. (part 1 of 12)

Reaction sequence 1:
(1) Acetyl-[acyl-carrier protein] + Malonyl-[acyl-carrier protein] <=> Acetoacetyl-[acp]. Acetyl-[acyl-carrier protein] + Malonyl-[acyl-carrier protein] <=> Acetoacetyl-[acp] + CO2 + Acyl-carrier protein (R04355, EC 2.3.1.179, 2.3.1.85). Catalysed by fatty acid synthase, animal type: FASN (106542096); 3-oxoacyl-[acyl-carrier-protein] synthase II: OXSM (106556865).
(2) Acetoacetyl-[acp] <=> (3R)-3-Hydroxybutanoyl-[acyl-carrier protein]. (3R)-3-Hydroxybutanoyl-[acyl-carrier protein] + NADP+ <=> Acetoacetyl-[acp] + NADPH + H+ (R04533, EC 2.3.1.85, 1.1.1.-). Catalysed by fatty acid synthase, animal type: FASN; carbonyl reductase 4 / 3-oxoacyl-[acyl-carrier protein] reductase beta subunit: CBR4 (106546804).
(3) (3R)-3-Hydroxybutanoyl-[acyl-carrier protein] <=> But-2-enoyl-[acyl-carrier protein]. (3R)-3-Hydroxybutanoyl-[acyl-carrier protein] <=> But-2-enoyl-[acyl-carrier protein] + H2O (R04428, EC 2.3.1.85). Catalysed by fatty acid synthase, animal type: FASN.
(4) But-2-enoyl-[acyl-carrier protein] <=> Butyryl-[acp]. Butyryl-[acp] + NADP+ <=> But-2-enoyl-[acyl-carrier protein] + NADPH + H+ (R04430, EC 2.3.1.85, 1.3.1.-). Catalysed by fatty acid synthase, animal type: FASN; mitochondrial enoyl-[acyl-carrier protein] reductase / trans-2-enoyl-CoA reductase: MECR (106553700).
(5) Butyryl-[acp] + Malonyl-[acyl-carrier protein] <=> 3-Oxohexanoyl-[acp]. Butyryl-[acp] + Malonyl-[acyl-carrier protein] <=> 3-Oxohexanoyl-[acp] + CO2 + Acyl-carrier protein (R04952, EC 2.3.1.179, 2.3.1.85). Catalysed by fatty acid synthase, animal type: FASN; 3-oxoacyl-[acyl-carrier-protein] synthase II: OXSM.
(6) 3-Oxohexanoyl-[acp] <=> (3R)-3-Hydroxyhexanoyl-[acyl-carrier protein]. (3R)-3-Hydroxyhexanoyl-[acyl-carrier protein] + NADP+ <=> 3-Oxohexanoyl-[acp] + NADPH + H+ (R04953, EC 2.3.1.85, 1.1.1.-). Catalysed by fatty acid synthase, animal type: FASN; carbonyl reductase 4 / 3-oxoacyl-[acyl-carrier protein] reductase beta subunit: CBR4.
(7) (3R)-3-Hydroxyhexanoyl-[acyl-carrier protein] <=> trans-Hex-2-enoyl-[acp]. (3R)-3-Hydroxyhexanoyl-[acyl-carrier protein] <=> trans-Hex-2-enoyl-[acp] + H2O (R04954, EC 2.3.1.85). Catalysed by fatty acid synthase, animal type: FASN.
(8) trans-Hex-2-enoyl-[acp] <=> Hexanoyl-[acp]. Hexanoyl-[acp] + NADP+ <=> trans-Hex-2-enoyl-[acp] + NADPH + H+ (R04956, EC 2.3.1.85, 1.3.1.-). Catalysed by fatty acid synthase, animal type: FASN; mitochondrial enoyl-[acyl-carrier protein] reductase / trans-2-enoyl-CoA reductase: MECR.
(9) Hexanoyl-[acp] + Malonyl-[acyl-carrier protein] <=> 3-Oxooctanoyl-[acp]. Hexanoyl-[acp] + Malonyl-[acyl-carrier protein] <=> 3-Oxooctanoyl-[acp] + CO2 + Acyl-carrier protein (R04957, EC 2.3.1.179, 2.3.1.85). Catalysed by fatty acid synthase, animal type: FASN; 3-oxoacyl-[acyl-carrier-protein] synthase II: OXSM.
(10) 3-Oxooctanoyl-[acp] <=> (3R)-3-Hydroxyoctanoyl-[acyl-carrier protein]. (3R)-3-Hydroxyoctanoyl-[acyl-carrier protein] + NADP+ <=> 3-Oxooctanoyl-[acp] + NADPH + H+ (R04536, EC 2.3.1.85, 1.1.1.-). Catalysed by fatty acid synthase, animal type: FASN; carbonyl reductase 4 / 3-oxoacyl-[acyl-carrier protein] reductase beta subunit: CBR4.
(11) (3R)-3-Hydroxyoctanoyl-[acyl-carrier protein] <=> trans-Oct-2-enoyl-[acp]. (3R)-3-Hydroxyoctanoyl-[acyl-carrier protein] <=> trans-Oct-2-enoyl-[acp] + H2O (R04537, EC 2.3.1.85). Catalysed by fatty acid synthase, animal type: FASN.
(12) trans-Oct-2-enoyl-[acp] <=> Octanoyl-[acp]. Octanoyl-[acp] + NADP+ <=> trans-Oct-2-enoyl-[acp] + NADPH + H+ (R04959, EC 2.3.1.85, 1.3.1.-). Catalysed by fatty acid synthase, animal type: FASN; mitochondrial enoyl-[acyl-carrier protein] reductase / trans-2-enoyl-CoA reductase: MECR.
(13) Octanoyl-[acp] + Malonyl-[acyl-carrier protein] <=> 3-Oxodecanoyl-[acp]. Octanoyl-[acp] + Malonyl-[acyl-carrier protein] <=> 3-Oxodecanoyl-[acp] + CO2 + Acyl-carrier protein (R04960, EC 2.3.1.179, 2.3.1.85). Catalysed by fatty acid synthase, animal type: FASN; 3-oxoacyl-[acyl-carrier-protein] synthase II: OXSM.
(14) 3-Oxodecanoyl-[acp] <=> (3R)-3-Hydroxydecanoyl-[acyl-carrier protein]. (3R)-3-Hydroxydecanoyl-[acyl-carrier protein] + NADP+ <=> 3-Oxodecanoyl-[acp] + NADPH (R04534, EC 2.3.1.85, 1.1.1.-). Catalysed by fatty acid synthase, animal type: FASN; carbonyl reductase 4 / 3-oxoacyl-[acyl-carrier protein] reductase beta subunit: CBR4.
(15) (3R)-3-Hydroxydecanoyl-[acyl-carrier protein] <=> trans-Dec-2-enoyl-[acp]. (3R)-3-Hydroxydecanoyl-[acyl-carrier protein] <=> trans-Dec-2-enoyl-[acp] + H2O (R04535, EC 2.3.1.85). Catalysed by fatty acid synthase, animal type: FASN.
(16) trans-Dec-2-enoyl-[acp] <=> Decanoyl-[acp]. Decanoyl-[acp] + NADP+ <=> trans-Dec-2-enoyl-[acp] + NADPH + H+ (R04962, EC 2.3.1.85, 1.3.1.-). Catalysed by fatty acid synthase, animal type: FASN; mitochondrial enoyl-[acyl-carrier protein] reductase / trans-2-enoyl-CoA reductase: MECR.
(17) Decanoyl-[acp] + Malonyl-[acyl-carrier protein] <=> 3-Oxododecanoyl-[acp]. Decanoyl-[acp] + Malonyl-[acyl-carrier protein] <=> 3-Oxododecanoyl-[acp] + CO2 + Acyl-carrier protein (R04963, EC 2.3.1.179, 2.3.1.85). Catalysed by fatty acid synthase, animal type: FASN; 3-oxoacyl-[acyl-carrier-protein] synthase II: OXSM.
(18) 3-Oxododecanoyl-[acp] <=> (3R)-3-Hydroxydodecanoyl-[acyl-carrier protein]. (3R)-3-Hydroxydodecanoyl-[acyl-carrier protein] + NADP+ <=> 3-Oxododecanoyl-[acp] + NADPH + H+ (R04964, EC 2.3.1.85, 1.1.1.-). Catalysed by fatty acid synthase, animal type: FASN; carbonyl reductase 4 / 3-oxoacyl-[acyl-carrier protein] reductase beta subunit: CBR4.
(19) (3R)-3-Hydroxydodecanoyl-[acyl-carrier protein] <=> trans-Dodec-2-enoyl-[acp]. (3R)-3-Hydroxydodecanoyl-[acyl-carrier protein] <=> trans-Dodec-2-enoyl-[acp] + H2O (R04965, EC 2.3.1.85). Catalysed by fatty acid synthase, animal type: FASN.
(20) trans-Dodec-2-enoyl-[acp] <=> Dodecanoyl-[acyl-carrier protein]. Dodecanoyl-[acyl-carrier protein] + NADP+ <=> trans-Dodec-2-enoyl-[acp] + NADPH + H+ (R04725, EC 2.3.1.85, 1.3.1.-). Catalysed by fatty acid synthase, animal type: FASN; mitochondrial enoyl-[acyl-carrier protein] reductase / trans-2-enoyl-CoA reductase: MECR.
(21) Dodecanoyl-[acyl-carrier protein] + Malonyl-[acyl-carrier protein] <=> 3-Oxotetradecanoyl-[acp]. Dodecanoyl-[acyl-carrier protein] + Malonyl-[acyl-carrier protein] <=> 3-Oxotetradecanoyl-[acp] + CO2 + Acyl-carrier protein (R04726, EC 2.3.1.179, 2.3.1.85). Catalysed by fatty acid synthase, animal type: FASN; 3-oxoacyl-[acyl-carrier-protein] synthase II: OXSM.
(22) 3-Oxotetradecanoyl-[acp] <=> (3R)-3-Hydroxytetradecanoyl-[acyl-carrier protein]. (3R)-3-Hydroxytetradecanoyl-[acyl-carrier protein] + NADP+ <=> 3-Oxotetradecanoyl-[acp] + NADPH + H+ (R04566, EC 2.3.1.85, 1.1.1.-). Catalysed by fatty acid synthase, animal type: FASN; carbonyl reductase 4 / 3-oxoacyl-[acyl-carrier protein] reductase beta subunit: CBR4.
(23) (3R)-3-Hydroxytetradecanoyl-[acyl-carrier protein] <=> trans-Tetradec-2-enoyl-[acp]. (3R)-3-Hydroxytetradecanoyl-[acyl-carrier protein] <=> trans-Tetradec-2-enoyl-[acp] + H2O (R04568, EC 2.3.1.85). Catalysed by fatty acid synthase, animal type: FASN.
(24) trans-Tetradec-2-enoyl-[acp] <=> Tetradecanoyl-[acp]. Tetradecanoyl-[acp] + NADP+ <=> trans-Tetradec-2-enoyl-[acp] + NADPH + H+ (R04967, EC 2.3.1.85, 1.3.1.-). Catalysed by fatty acid synthase, animal type: FASN; mitochondrial enoyl-[acyl-carrier protein] reductase / trans-2-enoyl-CoA reductase: MECR.
(25) Tetradecanoyl-[acp] + Malonyl-[acyl-carrier protein] <=> 3-Oxohexadecanoyl-[acp]. Tetradecanoyl-[acp] + Malonyl-[acyl-carrier protein] <=> 3-Oxohexadecanoyl-[acp] + CO2 + Acyl-carrier protein (R04968, EC 2.3.1.179, 2.3.1.85). Catalysed by fatty acid synthase, animal type: FASN; 3-oxoacyl-[acyl-carrier-protein] synthase II: OXSM.
(26) 3-Oxohexadecanoyl-[acp] <=> (3R)-3-Hydroxypalmitoyl-[acyl-carrier protein]. (3R)-3-Hydroxypalmitoyl-[acyl-carrier protein] + NADP+ <=> 3-Oxohexadecanoyl-[acp] + NADPH + H+ (R04543, EC 2.3.1.85, 1.1.1.-). Catalysed by fatty acid synthase, animal type: FASN; carbonyl reductase 4 / 3-oxoacyl-[acyl-carrier protein] reductase beta subunit: CBR4.
(27) (3R)-3-Hydroxypalmitoyl-[acyl-carrier protein] <=> trans-Hexadec-2-enoyl-[acp]. (3R)-3-Hydroxypalmitoyl-[acyl-carrier protein] <=> trans-Hexadec-2-enoyl-[acp] + H2O (R04544, EC 2.3.1.85). Catalysed by fatty acid synthase, animal type: FASN.
(28) trans-Hexadec-2-enoyl-[acp] <=> Hexadecanoyl-[acp]. Hexadecanoyl-[acp] + NADP+ <=> trans-Hexadec-2-enoyl-[acp] + NADPH + H+ (R04970, EC 2.3.1.85, 1.3.1.-). Catalysed by fatty acid synthase, animal type: FASN; mitochondrial enoyl-[acyl-carrier protein] reductase / trans-2-enoyl-CoA reductase: MECR.

Reaction sequence 2:
(1) Palmitoyl-CoA <=> trans-Hexadec-2-enoyl-CoA. Palmitoyl-CoA + FAD <=> trans-Hexadec-2-enoyl-CoA + FADH2 (R01279, EC 1.3.3.6, 1.3.8.7, 1.3.8.8, 1.3.8.9). Catalysed by acyl-CoA oxidase: ACOX3 (106541917), ACOX1 (106552226); acyl-CoA dehydrogenase: ACADM (106555169); long-chain-acyl-CoA dehydrogenase: ACADL (106550960); very long chain acyl-CoA dehydrogenase: ACADVL (106542417), 106551584.
(2) trans-Hexadec-2-enoyl-CoA <=> (S)-3-Hydroxyhexadecanoyl-CoA. (S)-3-Hydroxyhexadecanoyl-CoA <=> trans-Hexadec-2-enoyl-CoA + H2O (R04738, EC 4.2.1.17). Catalysed by enoyl-CoA hydratase: ECHS1 (106545789); enoyl-CoA hydratase / 3-hydroxyacyl-CoA dehydrogenase / 3,2-trans-enoyl-CoA isomerase: EHHADH (106540162); enoyl-CoA hydratase / long-chain 3-hydroxyacyl-CoA dehydrogenase: HADHA (106541761).
(3) (S)-3-Hydroxyhexadecanoyl-CoA <=> 3-Oxopalmitoyl-CoA. (S)-3-Hydroxyhexadecanoyl-CoA + NAD+ <=> 3-Oxopalmitoyl-CoA + NADH + H+ (R04737, EC 1.1.1.211, 1.1.1.35). Catalysed by 3-hydroxyacyl-CoA dehydrogenase: HADH (106543017); enoyl-CoA hydratase / 3-hydroxyacyl-CoA dehydrogenase / 3,2-trans-enoyl-CoA isomerase: EHHADH; enoyl-CoA hydratase / long-chain 3-hydroxyacyl-CoA dehydrogenase: HADHA.
(4) 3-Oxopalmitoyl-CoA <=> Tetradecanoyl-CoA + Acetyl-CoA. Tetradecanoyl-CoA + Acetyl-CoA <=> CoA + 3-Oxopalmitoyl-CoA (R03991, EC 2.3.1.16). Catalysed by acetyl-CoA acyltransferase 2: ACAA2 (106545855); acetyl-CoA acyltransferase: HADHB (106541762); acetyl-CoA acyltransferase 1: ACAA1 (106554068).
(5) Tetradecanoyl-CoA <=> trans-Tetradec-2-enoyl-CoA. Tetradecanoyl-CoA + FAD <=> trans-Tetradec-2-enoyl-CoA + FADH2 (R03990, EC 1.3.3.6, 1.3.8.7, 1.3.8.8, 1.3.8.9). Catalysed by acyl-CoA oxidase: ACOX3, ACOX1; acyl-CoA dehydrogenase: ACADM; long-chain-acyl-CoA dehydrogenase: ACADL; very long chain acyl-CoA dehydrogenase: ACADVL, 106551584.
(6) trans-Tetradec-2-enoyl-CoA <=> (S)-3-Hydroxytetradecanoyl-CoA. (S)-3-Hydroxytetradecanoyl-CoA <=> trans-Tetradec-2-enoyl-CoA + H2O (R04740, EC 4.2.1.17). Catalysed by enoyl-CoA hydratase: ECHS1; enoyl-CoA hydratase / 3-hydroxyacyl-CoA dehydrogenase / 3,2-trans-enoyl-CoA isomerase: EHHADH; enoyl-CoA hydratase / long-chain 3-hydroxyacyl-CoA dehydrogenase: HADHA.
(7) (S)-3-Hydroxytetradecanoyl-CoA <=> 3-Oxotetradecanoyl-CoA. (S)-3-Hydroxytetradecanoyl-CoA + NAD+ <=> 3-Oxotetradecanoyl-CoA + NADH (R04739, EC 1.1.1.211, 1.1.1.35). Catalysed by 3-hydroxyacyl-CoA dehydrogenase: HADH; enoyl-CoA hydratase / 3-hydroxyacyl-CoA dehydrogenase / 3,2-trans-enoyl-CoA isomerase: EHHADH; enoyl-CoA hydratase / long-chain 3-hydroxyacyl-CoA dehydrogenase: HADHA.
(8) 3-Oxotetradecanoyl-CoA <=> Lauroyl-CoA + Acetyl-CoA. Lauroyl-CoA + Acetyl-CoA <=> CoA + 3-Oxotetradecanoyl-CoA (R03858, EC 2.3.1.16). Catalysed by acetyl-CoA acyltransferase 2: ACAA2; acetyl-CoA acyltransferase: HADHB; acetyl-CoA acyltransferase 1: ACAA1.
(9) Lauroyl-CoA <=> 2-trans-Dodecenoyl-CoA. Lauroyl-CoA + FAD <=> 2-trans-Dodecenoyl-CoA + FADH2 (R03857, EC 1.3.3.6, 1.3.8.7, 1.3.8.8). Catalysed by acyl-CoA oxidase: ACOX3, ACOX1; acyl-CoA dehydrogenase: ACADM; long-chain-acyl-CoA dehydrogenase: ACADL.
(10) 2-trans-Dodecenoyl-CoA <=> (S)-3-Hydroxydodecanoyl-CoA. (S)-3-Hydroxydodecanoyl-CoA <=> 2-trans-Dodecenoyl-CoA + H2O (R04170, EC 4.2.1.17). Catalysed by enoyl-CoA hydratase: ECHS1; enoyl-CoA hydratase / 3-hydroxyacyl-CoA dehydrogenase / 3,2-trans-enoyl-CoA isomerase: EHHADH; enoyl-CoA hydratase / long-chain 3-hydroxyacyl-CoA dehydrogenase: HADHA.
(11) (S)-3-Hydroxydodecanoyl-CoA <=> 3-Oxododecanoyl-CoA. (S)-3-Hydroxydodecanoyl-CoA + NAD+ <=> 3-Oxododecanoyl-CoA + NADH + H+ (R04741, EC 1.1.1.211, 1.1.1.35). Catalysed by 3-hydroxyacyl-CoA dehydrogenase: HADH; enoyl-CoA hydratase / 3-hydroxyacyl-CoA dehydrogenase / 3,2-trans-enoyl-CoA isomerase: EHHADH; enoyl-CoA hydratase / long-chain 3-hydroxyacyl-CoA dehydrogenase: HADHA.
(12) 3-Oxododecanoyl-CoA <=> Decanoyl-CoA + Acetyl-CoA. Decanoyl-CoA + Acetyl-CoA <=> CoA + 3-Oxododecanoyl-CoA (R04742, EC 2.3.1.16). Catalysed by acetyl-CoA acyltransferase 2: ACAA2; acetyl-CoA acyltransferase: HADHB; acetyl-CoA acyltransferase 1: ACAA1.
(13) Decanoyl-CoA <=> trans-Dec-2-enoyl-CoA. Decanoyl-CoA + FAD <=> trans-Dec-2-enoyl-CoA + FADH2 (R04754, EC 1.3.3.6, 1.3.8.7, 1.3.8.8). Catalysed by acyl-CoA oxidase: ACOX3, ACOX1; acyl-CoA dehydrogenase: ACADM; long-chain-acyl-CoA dehydrogenase: ACADL.
(14) trans-Dec-2-enoyl-CoA <=> (S)-Hydroxydecanoyl-CoA. (S)-Hydroxydecanoyl-CoA <=> trans-Dec-2-enoyl-CoA + H2O (R04744, EC 4.2.1.17). Catalysed by enoyl-CoA hydratase: ECHS1; enoyl-CoA hydratase / 3-hydroxyacyl-CoA dehydrogenase / 3,2-trans-enoyl-CoA isomerase: EHHADH; enoyl-CoA hydratase / long-chain 3-hydroxyacyl-CoA dehydrogenase: HADHA.
(15) (S)-Hydroxydecanoyl-CoA <=> 3-Oxodecanoyl-CoA. (S)-Hydroxydecanoyl-CoA + NAD+ <=> 3-Oxodecanoyl-CoA + NADH + H+ (R04743, EC 1.1.1.211, 1.1.1.35). Catalysed by 3-hydroxyacyl-CoA dehydrogenase: HADH; enoyl-CoA hydratase / 3-hydroxyacyl-CoA dehydrogenase / 3,2-trans-enoyl-CoA isomerase: EHHADH; enoyl-CoA hydratase / long-chain 3-hydroxyacyl-CoA dehydrogenase: HADHA.
(16) 3-Oxodecanoyl-CoA <=> Octanoyl-CoA + Acetyl-CoA. Octanoyl-CoA + Acetyl-CoA <=> CoA + 3-Oxodecanoyl-CoA (R03778, EC 2.3.1.16). Catalysed by acetyl-CoA acyltransferase 2: ACAA2; acetyl-CoA acyltransferase: HADHB; acetyl-CoA acyltransferase 1: ACAA1.
(17) Octanoyl-CoA <=> trans-Oct-2-enoyl-CoA. Octanoyl-CoA + FAD <=> trans-Oct-2-enoyl-CoA + FADH2 (R03777, EC 1.3.3.6, 1.3.8.7, 1.3.8.8). Catalysed by acyl-CoA oxidase: ACOX3, ACOX1; acyl-CoA dehydrogenase: ACADM; long-chain-acyl-CoA dehydrogenase: ACADL.
(18) trans-Oct-2-enoyl-CoA <=> (S)-3-Hydroxyoctanoyl-CoA. (S)-3-Hydroxyoctanoyl-CoA <=> trans-Oct-2-enoyl-CoA + H2O (R04746, EC 4.2.1.17). Catalysed by enoyl-CoA hydratase: ECHS1; enoyl-CoA hydratase / 3-hydroxyacyl-CoA dehydrogenase / 3,2-trans-enoyl-CoA isomerase: EHHADH; enoyl-CoA hydratase / long-chain 3-hydroxyacyl-CoA dehydrogenase: HADHA.
(19) (S)-3-Hydroxyoctanoyl-CoA <=> 3-Oxooctanoyl-CoA. (S)-3-Hydroxyoctanoyl-CoA + NAD+ <=> 3-Oxooctanoyl-CoA + NADH + H+ (R04745, EC 1.1.1.211, 1.1.1.35). Catalysed by 3-hydroxyacyl-CoA dehydrogenase: HADH; enoyl-CoA hydratase / 3-hydroxyacyl-CoA dehydrogenase / 3,2-trans-enoyl-CoA isomerase: EHHADH; enoyl-CoA hydratase / long-chain 3-hydroxyacyl-CoA dehydrogenase: HADHA.
(20) 3-Oxooctanoyl-CoA <=> Hexanoyl-CoA + Acetyl-CoA. Hexanoyl-CoA + Acetyl-CoA <=> CoA + 3-Oxooctanoyl-CoA (R04747, EC 2.3.1.16). Catalysed by acetyl-CoA acyltransferase 2: ACAA2; acetyl-CoA acyltransferase: HADHB; acetyl-CoA acyltransferase 1: ACAA1.
(21) Hexanoyl-CoA <=> trans-Hex-2-enoyl-CoA. Hexanoyl-CoA + FAD <=> trans-Hex-2-enoyl-CoA + FADH2 (R04751, EC 1.3.3.6, 1.3.8.1, 1.3.8.5, 1.3.8.7, 1.3.8.8). Catalysed by acyl-CoA oxidase: ACOX3, ACOX1; butyryl-CoA dehydrogenase: ACADS (106547997); acyl-CoA dehydrogenase: ACADM; long-chain-acyl-CoA dehydrogenase: ACADL; short-chain 2-methylacyl-CoA dehydrogenase: ACADSB (106554066).
(22) trans-Hex-2-enoyl-CoA <=> (S)-Hydroxyhexanoyl-CoA. (S)-Hydroxyhexanoyl-CoA <=> trans-Hex-2-enoyl-CoA + H2O (R04749, EC 4.2.1.17). Catalysed by enoyl-CoA hydratase: ECHS1; enoyl-CoA hydratase / 3-hydroxyacyl-CoA dehydrogenase / 3,2-trans-enoyl-CoA isomerase: EHHADH; enoyl-CoA hydratase / long-chain 3-hydroxyacyl-CoA dehydrogenase: HADHA.
(23) (S)-Hydroxyhexanoyl-CoA <=> 3-Oxohexanoyl-CoA. (S)-Hydroxyhexanoyl-CoA + NAD+ <=> 3-Oxohexanoyl-CoA + NADH + H+ (R04748, EC 1.1.1.211, 1.1.1.35). Catalysed by 3-hydroxyacyl-CoA dehydrogenase: HADH; enoyl-CoA hydratase / 3-hydroxyacyl-CoA dehydrogenase / 3,2-trans-enoyl-CoA isomerase: EHHADH; enoyl-CoA hydratase / long-chain 3-hydroxyacyl-CoA dehydrogenase: HADHA.
(24) 3-Oxohexanoyl-CoA <=> Butanoyl-CoA + Acetyl-CoA. Acetyl-CoA + Butanoyl-CoA <=> CoA + 3-Oxohexanoyl-CoA (R01177, EC 2.3.1.16, 2.3.1.9). Catalysed by acetyl-CoA C-acetyltransferase: ACAT2 (106537709), ACAT1 (106544193); acetyl-CoA acyltransferase 2: ACAA2; acetyl-CoA acyltransferase: HADHB; acetyl-CoA acyltransferase 1: ACAA1.
(25) Butanoyl-CoA <=> Crotonoyl-CoA. Butanoyl-CoA + FAD <=> FADH2 + Crotonoyl-CoA (R01175, EC 1.3.3.6, 1.3.8.1, 1.3.8.7). Catalysed by acyl-CoA oxidase: ACOX3, ACOX1; butyryl-CoA dehydrogenase: ACADS; acyl-CoA dehydrogenase: ACADM; short-chain 2-methylacyl-CoA dehydrogenase: ACADSB.
(26) Crotonoyl-CoA <=> (S)-3-Hydroxybutanoyl-CoA. (S)-3-Hydroxybutanoyl-CoA <=> Crotonoyl-CoA + H2O (R03026, EC 4.2.1.17). Catalysed by enoyl-CoA hydratase: ECHS1; enoyl-CoA hydratase / 3-hydroxyacyl-CoA dehydrogenase / 3,2-trans-enoyl-CoA isomerase: EHHADH; enoyl-CoA hydratase / long-chain 3-hydroxyacyl-CoA dehydrogenase: HADHA.
(27) (S)-3-Hydroxybutanoyl-CoA <=> Acetoacetyl-CoA. (S)-3-Hydroxybutanoyl-CoA + NAD+ <=> Acetoacetyl-CoA + NADH + H+ (R01975, EC 1.1.1.35). Catalysed by 3-hydroxyacyl-CoA dehydrogenase: HADH; enoyl-CoA hydratase / 3-hydroxyacyl-CoA dehydrogenase / 3,2-trans-enoyl-CoA isomerase: EHHADH.
(28) Acetoacetyl-CoA <=> Acetyl-CoA. 2 Acetyl-CoA <=> CoA + Acetoacetyl-CoA (R00238, EC 2.3.1.16, 2.3.1.9). Catalysed by acetyl-CoA C-acetyltransferase: ACAT2, ACAT1; acetyl-CoA acyltransferase 2: ACAA2; acetyl-CoA acyltransferase: HADHB; acetyl-CoA acyltransferase 1: ACAA1.

Reaction sequence 3:
(1) Acyl-CoA + Acetyl-CoA => 3-Oxoacyl-CoA. Acyl-CoA + Acetyl-CoA <=> CoA + 3-Oxoacyl-CoA (R00391, EC 2.3.1.16). Catalysed by acetyl-CoA acyltransferase 2: ACAA2; acetyl-CoA acyltransferase: HADHB.
(2) 3-Oxoacyl-CoA => (3S)-3-Hydroxyacyl-CoA. (3S)-3-Hydroxyacyl-CoA + NAD+ <=> 3-Oxoacyl-CoA + NADH + H+ (R01778, EC 1.1.1.211, 1.1.1.35). Catalysed by 3-hydroxyacyl-CoA dehydrogenase: HADH; enoyl-CoA hydratase / long-chain 3-hydroxyacyl-CoA dehydrogenase: HADHA.
(3) (3S)-3-Hydroxyacyl-CoA => trans-2,3-Dehydroacyl-CoA. (3S)-3-Hydroxyacyl-CoA <=> trans-2,3-Dehydroacyl-CoA + H2O (R02685, EC 4.2.1.17). Catalysed by enoyl-CoA hydratase: ECHS1; enoyl-CoA hydratase / long-chain 3-hydroxyacyl-CoA dehydrogenase: HADHA.
(4) trans-2,3-Dehydroacyl-CoA => Acyl-CoA. Acyl-CoA + NADP+ <=> trans-2,3-Dehydroacyl-CoA + NADPH + H+ (R07162, EC 1.3.1.38). Catalysed by mitochondrial enoyl-[acyl-carrier protein] reductase / trans-2-enoyl-CoA reductase: MECR.
(5) From the substrate of step 1: Butanoyl-CoA + Acetyl-CoA <=> 3-Oxohexanoyl-CoA. Reaction R01177 (ACAT2, ACAT1, ACAA2, HADHB, ACAA1), as in step 24 of reaction sequence 2.
(6) 3-Oxohexanoyl-CoA <=> (S)-Hydroxyhexanoyl-CoA. Reaction R04748 (HADH, EHHADH, HADHA), as in step 23 of reaction sequence 2.
(7) (S)-Hydroxyhexanoyl-CoA <=> trans-Hex-2-enoyl-CoA. Reaction R04749 (ECHS1, EHHADH, HADHA), as in step 22 of reaction sequence 2.
(8) trans-Hex-2-enoyl-CoA <=> Hexanoyl-CoA. trans-Hex-2-enoyl-CoA + NADPH + H+ <=> Hexanoyl-CoA + NADP+ (R06985, EC 1.3.1.38). Catalysed by mitochondrial enoyl-[acyl-carrier protein] reductase / trans-2-enoyl-CoA reductase: MECR.
(9) Hexanoyl-CoA + Acetyl-CoA <=> 3-Oxooctanoyl-CoA. Reaction R04747 (ACAA2, HADHB, ACAA1), as in step 20 of reaction sequence 2.
(10) 3-Oxooctanoyl-CoA <=> (S)-3-Hydroxyoctanoyl-CoA. Reaction R04745 (HADH, EHHADH, HADHA), as in step 19 of reaction sequence 2.
(11) (S)-3-Hydroxyoctanoyl-CoA <=> trans-Oct-2-enoyl-CoA. Reaction R04746 (ECHS1, EHHADH, HADHA), as in step 18 of reaction sequence 2.
(12) trans-Oct-2-enoyl-CoA <=> Octanoyl-CoA. Octanoyl-CoA + NADP+ <=> trans-Oct-2-enoyl-CoA + NADPH + H+ (R03776, EC 1.3.1.38). Catalysed by mitochondrial enoyl-[acyl-carrier protein] reductase / trans-2-enoyl-CoA reductase: MECR.
(13) Octanoyl-CoA + Acetyl-CoA <=> 3-Oxodecanoyl-CoA. Reaction R03778 (ACAA2, HADHB, ACAA1), as in step 16 of reaction sequence 2.
(14) 3-Oxodecanoyl-CoA <=> (S)-Hydroxydecanoyl-CoA. Reaction R04743 (HADH, EHHADH, HADHA), as in step 15 of reaction sequence 2.
(15) (S)-Hydroxydecanoyl-CoA <=> trans-Dec-2-enoyl-CoA. Reaction R04744 (ECHS1, EHHADH, HADHA), as in step 14 of reaction sequence 2.
(16) trans-Dec-2-enoyl-CoA <=> Decanoyl-CoA. Decanoyl-CoA + NADP+ <=> trans-Dec-2-enoyl-CoA + NADPH + H+ (R04753, EC 1.3.1.38). Catalysed by mitochondrial enoyl-[acyl-carrier protein] reductase / trans-2-enoyl-CoA reductase: MECR.
(17) Decanoyl-CoA + Acetyl-CoA <=> 3-Oxododecanoyl-CoA. Reaction R04742 (ACAA2, HADHB, ACAA1), as in step 12 of reaction sequence 2.
(18) 3-Oxododecanoyl-CoA <=> (S)-3-Hydroxydodecanoyl-CoA. Reaction R04741 (HADH, EHHADH, HADHA), as in step 11 of reaction sequence 2.
(19) (S)-3-Hydroxydodecanoyl-CoA <=> 2-trans-Dodecenoyl-CoA. Reaction R04170 (ECHS1, EHHADH, HADHA), as in step 10 of reaction sequence 2.
(20) 2-trans-Dodecenoyl-CoA <=> Lauroyl-CoA. Lauroyl-CoA + NADP+ <=> 2-trans-Dodecenoyl-CoA + NADPH + H+ (R03856, EC 1.3.1.38). Catalysed by mitochondrial enoyl-[acyl-carrier protein] reductase / trans-2-enoyl-CoA reductase: MECR.
(21) Lauroyl-CoA + Acetyl-CoA <=> 3-Oxotetradecanoyl-CoA. Reaction R03858 (ACAA2, HADHB, ACAA1), as in step 8 of reaction sequence 2.
(22) 3-Oxotetradecanoyl-CoA <=> (S)-3-Hydroxytetradecanoyl-CoA. Reaction R04739 (HADH, EHHADH, HADHA), as in step 7 of reaction sequence 2.
(23) (S)-3-Hydroxytetradecanoyl-CoA <=> trans-Tetradec-2-enoyl-CoA. Reaction R04740 (ECHS1, EHHADH, HADHA), as in step 6 of reaction sequence 2.
(24) trans-Tetradec-2-enoyl-CoA <=> Tetradecanoyl-CoA. Tetradecanoyl-CoA + NADP+ <=> trans-Tetradec-2-enoyl-CoA + NADPH + H+ (R03989, EC 1.3.1.38). Catalysed by mitochondrial enoyl-[acyl-carrier protein] reductase / trans-2-enoyl-CoA reductase: MECR.
(25) Tetradecanoyl-CoA + Acetyl-CoA <=> 3-Oxopalmitoyl-CoA. Reaction R03991 (ACAA2, HADHB, ACAA1), as in step 4 of reaction sequence 2.
(26) 3-Oxopalmitoyl-CoA <=> (S)-3-Hydroxyhexadecanoyl-CoA. Reaction R04737 (HADH, EHHADH, HADHA), as in step 3 of reaction sequence 2.
(27) (S)-3-Hydroxyhexadecanoyl-CoA <=> trans-Hexadec-2-enoyl-CoA. Reaction R04738 (ECHS1, EHHADH, HADHA), as in step 2 of reaction sequence 2.
(28) trans-Hexadec-2-enoyl-CoA <=> Palmitoyl-CoA. Palmitoyl-CoA + NADP+ <=> trans-Hexadec-2-enoyl-CoA + NADPH + H+ (R01278, EC 1.3.1.38). Catalysed by mitochondrial enoyl-[acyl-carrier protein] reductase / trans-2-enoyl-CoA reductase: MECR.

Reaction sequence 4:
(1) beta-D-Glucose 6-phosphate <=> D-Glucono-1,5-lactone 6-phosphate. beta-D-Glucose 6-phosphate + NADP+ <=> D-Glucono-1,5-lactone 6-phosphate + NADPH + H+ (R02736, EC 1.1.1.363, 1.1.1.49). Catalysed by hexose-6-phosphate dehydrogenase: H6PD (106547251).
(2) D-Glucono-1,5-lactone 6-phosphate <=> 6-Phospho-D-gluconate. D-Glucono-1,5-lactone 6-phosphate + H2O <=> 6-Phospho-D-gluconate (R02035, EC 3.1.1.31). Catalysed by 6-phosphogluconolactonase: PGLS (106552013); hexose-6-phosphate dehydrogenase: H6PD.
(3) 6-Phospho-D-gluconate <=> D-Ribulose 5-phosphate. 6-Phospho-D-gluconate + NADP+ <=> D-Ribulose 5-phosphate + CO2 + NADPH + H+ (R01528, EC 1.1.1.44). Catalysed by 6-phosphogluconate dehydrogenase: PGD (106553110). Alternatively: 6-Phospho-D-gluconate + NAD+ <=> D-Ribulose 5-phosphate + CO2 + NADH + H+ (R10221, EC 1.1.1.343). Catalysed by 6-phosphogluconate dehydrogenase: PGD.
(4) D-Ribulose 5-phosphate <=> D-Xylulose 5-phosphate (R01529, EC 5.1.3.1). Catalysed by ribulose-phosphate 3-epimerase: RPE (106550959).
(5) From the product of step 3: D-Ribulose 5-phosphate <=> D-Ribose 5-phosphate. D-Ribose 5-phosphate <=> D-Ribulose 5-phosphate (R01056, EC 5.3.1.6). Catalysed by ribose 5-phosphate isomerase A: RPIA (106550368).
(6) D-Ribose 5-phosphate + D-Xylulose 5-phosphate <=> Sedoheptulose 7-phosphate + D-Glyceraldehyde 3-phosphate. Sedoheptulose 7-phosphate + D-Glyceraldehyde 3-phosphate <=> D-Ribose 5-phosphate + D-Xylulose 5-phosphate (R01641, EC 2.2.1.1). Catalysed by transketolase: TKT (106541462), TKTL1 (106555361).
(7) Sedoheptulose 7-phosphate + D-Glyceraldehyde 3-phosphate <=> D-Erythrose 4-phosphate + D-Fructose 6-phosphate (R08575, EC 2.2.1.2). Catalysed by transaldolase: TALDO1 (106547317).
(8) D-Erythrose 4-phosphate + D-Xylulose 5-phosphate <=> D-Fructose 6-phosphate + D-Glyceraldehyde 3-phosphate. D-Fructose 6-phosphate + D-Glyceraldehyde 3-phosphate <=> D-Erythrose 4-phosphate + D-Xylulose 5-phosphate (R01067, EC 2.2.1.1). Catalysed by transketolase: TKT, TKTL1.
(9) D-Fructose 6-phosphate <=> alpha-D-Glucose 6-phosphate. alpha-D-Glucose 6-phosphate <=> D-Fructose 6-phosphate (R13199, EC 5.3.1.9). Catalysed by glucose-6-phosphate isomerase: GPI (106557345).
(10) alpha-D-Glucose 6-phosphate <=> beta-D-Glucose 6-phosphate (R02739, EC 5.3.1.9). Catalysed by glucose-6-phosphate isomerase: GPI.

Reaction sequence 5:
(1) alpha-D-Glucose <=> alpha-D-Glucose 6-phosphate. ATP + alpha-D-Glucose <=> ADP + alpha-D-Glucose 6-phosphate (R01786, EC 2.7.1.1, 2.7.1.2). Catalysed by hexokinase: 106539501, 106541043, HK3 (106549297), HKDC1 (106551319), HK1 (106551888); glucokinase: GCK (106547695). Alternatively: alpha-D-Glucose + ADP <=> alpha-D-Glucose 6-phosphate + AMP (R09085, EC 2.7.1.147). Catalysed by ADP-dependent glucokinase: ADPGK (106551694).
(2) alpha-D-Glucose 6-phosphate <=> D-Fructose 6-phosphate. Reaction R13199 (GPI), as in step 9 of reaction sequence 4.
(3) D-Fructose 6-phosphate <=> D-Fructose 1,6-bisphosphate. ATP + D-Fructose 6-phosphate <=> ADP + D-Fructose 1,6-bisphosphate (R00756, EC 2.7.1.11). Catalysed by 6-phosphofructokinase 1: PFKL (106537603), PFKP (106543787), PFKM (106552271).
(4) D-Fructose 1,6-bisphosphate <=> Glycerone phosphate + D-Glyceraldehyde 3-phosphate (R01068, EC 4.1.2.13). Catalysed by fructose-bisphosphate aldolase, class I: ALDOA (106546547), ALDOB (106552645), 106556343.
(5) Glycerone phosphate <=> D-Glyceraldehyde 3-phosphate. D-Glyceraldehyde 3-phosphate <=> Glycerone phosphate (R01015, EC 5.3.1.1). Catalysed by triosephosphate isomerase (TIM): TPI1 (106552425).
(6) D-Glyceraldehyde 3-phosphate <=> 3-Phospho-D-glyceroyl phosphate. D-Glyceraldehyde 3-phosphate + Orthophosphate + NAD+ <=> 3-Phospho-D-glyceroyl phosphate + NADH + H+ (R01061, EC 1.2.1.12). Catalysed by glyceraldehyde 3-phosphate dehydrogenase (phosphorylating): GAPDH (106549842); glyceraldehyde-3-phosphate dehydrogenase (phosphorylating), spermatogenic: GAPDHS (106551772).
(7) 3-Phospho-D-glyceroyl phosphate <=> 3-Phospho-D-glycerate. ATP + 3-Phospho-D-glycerate <=> ADP + 3-Phospho-D-glyceroyl phosphate (R01512, EC 2.7.2.3). Catalysed by phosphoglycerate kinase: PGK1 (106544469).
(8) 3-Phospho-D-glycerate <=> 2-Phospho-D-glycerate. 2-Phospho-D-glycerate <=> 3-Phospho-D-glycerate (R01518, EC 5.4.2.11). Catalysed by 2,3-bisphosphoglycerate-dependent phosphoglycerate mutase: PGAM1 (106549041), PGAM2 (106555509); bisphosphoglycerate/phosphoglycerate mutase: BPGM (106545025).
(9) 2-Phospho-D-glycerate <=> Phosphoenolpyruvate. 2-Phospho-D-glycerate <=> Phosphoenolpyruvate + H2O (R00658, EC 4.2.1.11). Catalysed by enolase 1/2/3: ENO2 (106555232), ENO3 (106556629); enolase 4: ENO4 (106541942).
(10) Phosphoenolpyruvate <=> Pyruvate. ATP + Pyruvate <=> ADP + Phosphoenolpyruvate (R00200, EC 2.7.1.40). Catalysed by pyruvate kinase: PKM (106538728); pyruvate kinase isozymes R/L: PKLR (106544312).

Reaction sequence 6:
(1) Dolichyl phosphate D-mannose + [Protein]-L-serine <=> (Man)1 (Ser/Thr)1. Dolichyl phosphate D-mannose + [Protein]-L-serine <=> Dolichyl phosphate + G13027 (R07620, EC 2.4.1.109). Catalysed by dolichyl-phosphate-mannose-protein mannosyltransferase: POMT1 (106539237), POMT2 (106550225).
(2) (Man)1 (Ser/Thr)1 <=> (GlcNAc)1 (Man)1 (Ser/Thr)1. UDP-N-acetyl-D-glucosamine + G13027 <=> UDP + G13087 (R11407, EC 2.4.1.312). Catalysed by protein O-mannose beta-1,4-N-acetylglucosaminyltransferase: POMGNT2 (106545483).
(3) (GlcNAc)1 (Man)1 (Ser/Thr)1 <=> O-mannose core M3. G13087 + UDP-N-acetyl-D-galactosamine <=> O-mannose core M3 + UDP (R12292, EC 2.4.1.313). Catalysed by beta-1,3-N-acetylgalactosaminyltransferase 2: B3GALNT2 (106538193).
(4) O-mannose core M3 <=> Phospho-core M3. O-mannose core M3 + ATP <=> Phospho-core M3 + ADP (R12293, EC 2.7.1.183). Catalysed by glycoprotein-mannosyl O6-kinase: POMK (106550224).
(5) New starting compound: CTP + D-Ribitol 5-phosphate <=> CDP-ribitol. CTP + D-Ribitol 5-phosphate <=> Diphosphate + CDP-ribitol (R02921, EC 2.7.7.40). Catalysed by D-ribitol-5-phosphate cytidylyltransferase: CRPPA (106557097).
(6) CDP-ribitol + Phospho-core M3 <=> (GalNAc)1 (GlcNAc)1 (Man)1 (Rib-ol)1 (P)2 (Ser/Thr)1. Phospho-core M3 + CDP-ribitol <=> G13093 + CMP (R12294, EC 2.7.8.-). Catalysed by fukutin: FKTN (106544582).
(7) (GalNAc)1 (GlcNAc)1 (Man)1 (Rib-ol)1 (P)2 (Ser/Thr)1 <=> (GalNAc)1 (GlcNAc)1 (Man)1 (Rib-ol)2 (P)3 (Ser/Thr)1. G13093 + CDP-ribitol <=> G13094 + CMP (R12295, EC 2.7.8.-). Catalysed by fukutin-related protein: FKRP (106549687).
(8) (GalNAc)1 (GlcNAc)1 (Man)1 (Rib-ol)2 (P)3 (Ser/Thr)1 <=> (GalNAc)1 (GlcNAc)1 (Man)1 (Rib-ol)2 (Xyl)1 (P)3 (Ser/Thr)1. UDP-D-xylose + G13094 <=> UDP + G13095 (R12244, EC 2.4.2.61). Catalysed by alpha-dystroglycan beta1,4-xylosyltransferase: TMEM5 (106543805).

Name of this pathway: Metabolic pathways - Thamnophis sirtalis (common garter snake)
KEGG pathway tsr01100
Class: Pathway map
